One subsystem of AGORA2 Pantoea agglomerans IG1, a genome-scale metabolic model of Pantoea agglomerans IG1, version 2.01: 13 reactions and 15 genes.
Reactions are grouped by the subsystem they have in other AGORA2 strains.

1. 5aizc decarboxylase, EC 4.1.1.21
   5-amino-1-(5-phospho-D-ribosyl)imidazole-4-carboxylate + H+ -> 5-amino-1-(5-phospho-D-ribosyl)imidazole + CO2  (cytoplasm)
   Genes: (g.24285.CDS.2249 and g.24285.CDS.2814) or g.24285.CDS.2249 or g.24285.CDS.2814
   MetaNetX MNXR81638

2. Adenosine Deaminase, EC 3.5.4.4
   Adenosine + H2O + H+ -> Inosine + Ammonium  (cytoplasm)
   Genes: g.24285.CDS.100
   Rhea 24411; KEGG R01560; MetaNetX MNXR95432

3. Purine-Nucleoside Phosphorylase (Inosine), EC 2.4.2.1, 2.4.2.15
   Inosine + phosphate <-> Hypoxanthine + alpha-D-Ribose 1-phosphate  (cytoplasm)
   Genes: g.24285.CDS.2833
   Rhea 27649; KEGG R01863; MetaNetX MNXR103347

4. Purine-Nucleoside Phosphorylase (Deoxyinosine), EC 2.4.2.1, 2.4.2.4
   Deoxyinosine + phosphate <-> 2-Deoxy-D-ribose 1-phosphate + Hypoxanthine  (cytoplasm)
   Genes: g.24285.CDS.2833
   Rhea 27753; KEGG R02748; MetaNetX MNXR103348

5. Purine-Nucleoside Phosphorylase (Deoxyadenosine), EC 2.4.2.1
   2-deoxyadenosine + phosphate <-> 2-Deoxy-D-ribose 1-phosphate + Adenine  (cytoplasm)
   Genes: g.24285.CDS.2833
   Rhea 27745; KEGG R02557; MetaNetX MNXR103344

6. Purine-Nucleoside Phosphorylase (Deoxyguanosine), EC 2.4.2.1, 2.4.2.4
   Deoxyguanosine + phosphate <-> 2-Deoxy-D-ribose 1-phosphate + Guanine  (cytoplasm)
   Genes: g.24285.CDS.2833
   Rhea 27741; KEGG R01969; MetaNetX MNXR103346

7. Guanine Deaminase, EC 3.5.4.3
   Guanine + H2O + H+ -> Ammonium + Xanthine  (cytoplasm)
   Genes: g.24285.CDS.3057 or g.24285.CDS.175 or g.24285.CDS.100
   Rhea 14668; KEGG R01676; MetaNetX MNXR100464

8. Xanthine phosphoribosyltransferase, reversible, EC 2.4.2.22, 2.4.2.8
   Diphosphate + Xanthosine 5-phosphate <-> 5-Phospho-alpha-D-ribose 1-diphosphate + Xanthine  (cytoplasm)
   Genes: g.24285.CDS.3613 or g.24285.CDS.2237
   MetaNetX MNXR70076

9. Xanthine:NAD+ Oxidoreductase, EC 1.17.1.4
   H2O + NAD+ + Xanthine -> H+ + NADH + Urate  (cytoplasm)
   Genes: g.24285.CDS.269 or g.24285.CDS.1739 or (g.24285.CDS.903 and unknown genes
   MetaNetX MNXR5348

10. urate[c]:oxygen oxidoreductase, EC 1.7.3.3
   H2O + O2 + Urate -> 5-Hydroxyisourate + Hydrogen peroxide  (cytoplasm)
   Genes: g.24285.CDS.1961
   MetaNetX MNXR7357

11. Purine-Nucleoside Phosphorylase (Guanosine), EC 2.4.2.1, 2.4.2.15
   Guanosine + phosphate <-> Guanine + alpha-D-Ribose 1-phosphate  (cytoplasm)
   Genes: g.24285.CDS.2833
   Rhea 13236; KEGG R02147; MetaNetX MNXR103345

12. adenosine hydrolase, EC 3.2.2.8
   Adenosine + H2O -> Adenine + D-ribose  (cytoplasm)
   Genes: g.24285.CDS.3499 or g.24285.CDS.3614
   MetaNetX MNXR68287

13. 5-Nucleotidase (IMP), EC 3.1.3.5, 3.1.3.99
   H2O + IMP -> Inosine + phosphate  (cytoplasm)
   Genes: g.24285.CDS.2314
   Rhea 27721; KEGG R01126; MetaNetX MNXR102030

Subsystem: Purine catabolism